One subsystem of 1382920.3 (emmamglass/PATHGENN), a genome-scale metabolic model of Helicobacter pylori oki102: 15 reactions and 10 genes.
The model file names no subsystems; reactions are grouped by the subsystem or pathway that their identifiers have in BiGG, VMH, KEGG or MetaCyc, so a group may be only a fragment of its pathway.
Identifiers like hmr:Hipma_0927 are KEGG genes, often of other species, which seem to stand in for this genome's matching genes.

reaction | equation | compartment | EC | gene rule | PMID
Phosphatidylcholine phosphatidohydrolase | Lecithin + H2O <-> Choline + H+ + 1,2-diacyl-sn-glycerol 3-phosphate | cytosol | 3.1.4.4 | hmr:Hipma_0927 | -
CTP:phosphatidate cytidyltransferase | CTP + 1,2-diacyl-sn-glycerol 3-phosphate <-> CDP-diacylglycerol + PPi | cytosol | 2.7.7.41 | hpyb:HPOKI102_01385 | -
CDPdiacylglycerol phosphatidylhydrolase | H2O + CDP-diacylglycerol <-> CMP + 2 H+ + 1,2-diacyl-sn-glycerol 3-phosphate | cytosol | 3.6.1.26 | hpyb:HPOKI102_02685 | -
Phosphatidylethanolamine phosphatidohydrolase | Phosphatidylethanolamine + H2O <-> H+ + Aminoethanol + 1,2-diacyl-sn-glycerol 3-phosphate | cytosol | 3.1.4.4 | hmr:Hipma_0927 | -
CDPdiacylglycerol:sn-glycerol-3-phosphate 3-phosphatidyltransferase | Glycerol-3-phosphate + CDP-diacylglycerol <-> Phosphatidylglycerophosphate + CMP + H+ | cytosol | 2.7.8.5 | heb:U063_1221 | -
Phosphatidylglycerophosphate phosphohydrolase | H2O + Phosphatidylglycerophosphate <-> Phosphatidylglycerol + Phosphate | cytosol | 3.1.3.27 | hpyb:HPOKI102_03370 | -
cardiolipin synthase | 2 Phosphatidylglycerol <-> Glycerol + Cardiolipin | cytosol | 2.7.8.- | acit:HPK19_19135 | -
1.1.1.8-RXN | Glycerol-3-phosphate + NAD <-> NADH + H+ + Glycerone-phosphate | cytosol | 1.1.1.8, 1.1.1.94 | hpyb:HPOKI102_05030 | -
Glycerol-3-Phosphate Dehydrogenase (Nad(P)+)-(Nadp) | NADP + Glycerol-3-phosphate <-> NADPH + H+ + Glycerone-phosphate | cytosol | 1.1.1.94 | hpyb:HPOKI102_05030 | -
Phosphatidylcholine 2-acylhydrolase | H2O + Lecithin <-> 2-Lysolecithin + Fatty acid + H+ | cytosol | 3.1.1.4 | hpyb:HPOKI102_04520 | -
Phosphatidylcholine 1-acylhydrolase | H2O + Lecithin <-> 3-Lysolecithin + H+ + Fatty acid | cytosol | 3.1.1.32 | hpyb:HPOKI102_04520 | -
Phosphatidylserine 1-acylhydrolase | H2O + ps_BS <-> 2-Acyl-sn-glycero-3-phosphoserine + Carboxylic acid + H+ | cytosol | 3.1.1.32 | hpyb:HPOKI102_04520 | -
Phosphatidylethanolamine 2-acylhydrolase | H2O + Phosphatidylethanolamine <-> L-2-Lysophosphatidylethanolamine + Carboxylic acid + H+ | cytosol | 3.1.1.4 | hpyb:HPOKI102_04520 | -
Phosphatidylethanolamine 1-acylhydrolase | H2O + Phosphatidylethanolamine <-> L-1-Lysophosphatidylethanolamine + Carboxylic acid + H+ | cytosol | 3.1.1.32 | hpyb:HPOKI102_04520 | -
Phsophatidyl-L-serine carboxy-lyase | H+ + ps_BS <-> CO2 + Phosphatidylethanolamine | cytosol | 4.1.1.65 | lbj:LBJ_1632 or hpyb:HPOKI102_00475 | -

Genes: hpyb:HPOKI102_01385, hmr:Hipma_0927, hpyb:HPOKI102_02685, hpyb:HPOKI102_05030, heb:U063_1221, hpyb:HPOKI102_03370, hpyb:HPOKI102_04520, lbj:LBJ_1632, hpyb:HPOKI102_00475, acit:HPK19_19135

Subsystem: Glycerophospholipid metabolism